Model Exported from COBRA Toolbox (jensenlab/BacterAI): Peptidoglycan biosynthesis
Organism: an organism or community that the file does not name
8 reactions and 9 genes.
The model file names no subsystems; reactions are grouped by the subsystem or pathway that their identifiers have in BiGG, VMH, KEGG or MetaCyc, so a group may be only a fragment of its pathway.

1. ATP:undecaprenol phosphotransferase, EC 2.7.1.66
   ATP + Undecaprenol => ADP + H+ + Undecaprenylphosphate  (cytosol)
   Genes: SGO_0712

2. UDPMurAc(oyl-L-Ala-D-gamma-Glu-L-Lys-D-Ala-D-Ala):undecaprenyl-, EC 2.7.8.13
   UDP-N-acetylmuramoyl-L-alanyl-gamma-D-glutamyl-L-lysyl-D-alanyl-D-alanine + Undecaprenylphosphate => UMP + MurAc(oyl-L-Ala-D-gamma-Glu-L-Lys-D-Ala-D-Ala)-diphospho- undecaprenol  (cytosol)
   Genes: SGO_0576

3. UDP-N-acetylglucosamine-N-acetylmuramyl-(pentapeptide)pyrophosphoryl-undecaprenol N-acetylglucosamine transferase, EC 2.4.1.227
   UDP-N-acetylglucosamine + MurAc(oyl-L-Ala-D-gamma-Glu-L-Lys-D-Ala-D-Ala)-diphospho- undecaprenol => UDP + Undecaprenyl-diphospho-N-acetylmuramoyl-(N-acetylglucosamine)-L-alanyl-gamma-D-glutamyl-L-lysyl-D-alanyl-D-alanine  (cytosol)
   Genes: SGO_0672

4. L-alanyl-tRNA:undecaprenyl-diphospho-N-acetylmuramoyl-(N-acetylglucosamine)-L-alanyl-gamma-D-glutamyl-L-lysyl-D-alanyl-D-alanine N6-alanyltransferase, EC 2.3.2.10
   L-Alanyl-tRNA + Undecaprenyl-diphospho-N-acetylmuramoyl-(N-acetylglucosamine)-L-alanyl-gamma-D-glutamyl-L-lysyl-D-alanyl-D-alanine => H+ + tRNA(Ala) + Undecaprenyl-diphospho-N-acetylmuramoyl-(N-acetylglucosamine)-L-alanyl-gamma-D-glutamyl-L-lysyl-(L-alanyl)-D-alanyl-D-alanine  (cytosol)
   Genes: SGO_1623

5. L-alanyl-tRNA:undecaprenyl-diphospho-N-acetylmuramoyl-(N-acetylglucosamine)-L-alanyl-gamma-D-glutamyl-L-lysyl-(L-alanyl)-D-alanyl-D-alanine alanyltransferase, EC 2.3.2.-
   L-Alanyl-tRNA + Undecaprenyl-diphospho-N-acetylmuramoyl-(N-acetylglucosamine)-L-alanyl-gamma-D-glutamyl-L-lysyl-(L-alanyl)-D-alanyl-D-alanine => H+ + tRNA(Ala) + Undecaprenyl-diphospho-N-acetylmuramoyl-(N-acetylglucosamine)-L-alanyl-gamma-D-glutamyl-L-lysyl-(L-alanyl-L-alanyl)-D-alanyl-D-alanine  (cytosol)
   Genes: SGO_1624

6. Undecaprenyl-diphosphate phosphohydrolase, EC 3.6.1.27
   H2O + Bactoprenyl diphosphate => Phosphate + 2 H+ + Undecaprenylphosphate  (cytosol)
   Genes: SGO_1663 or SGO_1725

7. UDP-N-acetylmuramoyl-L-alanyl-D-glutamate:L-lysine ligase, EC 6.3.2.7
   ATP + L-Lysine + UDP-N-acetylmuramoyl-L-alanyl-D-glutamate => ADP + Phosphate + H+ + UDP-N-acetylmuramoyl-L-alanyl-gamma-D-glutamyl-L-lysine  (cytosol)
   Genes: SGO_1638

8. UDP-N-acetylmuramoyl-L-alanyl-D-glutamyl-L-lysine:alanyl-D-alanine, EC 6.3.2.10
   ATP + Ala-Ala + UDP-N-acetylmuramoyl-L-alanyl-gamma-D-glutamyl-L-lysine => ADP + Phosphate + H+ + UDP-N-acetylmuramoyl-L-alanyl-gamma-D-glutamyl-L-lysyl-D-alanyl-D-alanine  (cytosol)
   Genes: SGO_1446